Cardiolipin Biosynthesis CL(8:0/15:0/i-18:0/25:0) (SMP0231921, PW233664)

Organism: Homo sapiens
Category: Metabolite Pathway / Metabolic

Description:
Cardiolipin (CL) is an important component of the inner mitochondrial membrane where it constitutes about 20% of the total lipid composition. It is essential for the optimal function of numerous enzymes that are involved in mitochondrial energy metabolism (Wikipedia). Cardiolipin biosynthesis occurs mainly in the mitochondria, but there also exists an alternative synthesis route for CDP-diacylglycerol that takes place in the endoplasmic reticulum. This second route may supplement this pathway. All membrane-localized enzymes are coloured dark green in the image. First, dihydroxyacetone phosphate (or glycerone phosphate) from glycolysis is used by the cytosolic enzyme glycerol-3-phosphate dehydrogenase [NAD(+)] to synthesize sn-glycerol 3-phosphate. Second, the mitochondrial outer membrane enzyme glycerol-3-phosphate acyltransferase esterifies an acyl-group to the sn-1 position of sn-glycerol 3-phosphate to form 1-acyl-sn-glycerol 3-phosphate (lysophosphatidic acid or LPA). Third, the enzyme 1-acyl-sn-glycerol-3-phosphate acyltransferase converts LPA into phosphatidic acid (PA or 1,2-diacyl-sn-glycerol 3-phosphate) by esterifying an acyl-group to the sn-2 position of the glycerol backbone. PA is then transferred to the inner mitochondrial membrane to continue cardiolipin synthesis. Fourth, magnesium-dependent phosphatidate cytidylyltransferase catalyzes the conversion of PA into CDP-diacylglycerol. Fifth, CDP-diacylglycerol--glycerol-3-phosphate 3-phosphatidyltransferase synthesizes phosphatidylglycerophosphate (PGP). Sixth, phosphatidylglycerophosphatase and protein-tyrosine phosphatase dephosphorylates PGP to form phosphatidylglycerol (PG). Last, cardiolipin synthase catalyzes the synthesis of cardiolipin by transferring a phosphatidyl group from a second CDP-diacylglycerol to PG. It requires a divalent metal cation cofactor.

Proteins:
Glycerol-3-phosphate dehydrogenase [NAD(+)], cytoplasmic (GPD1, P21695); 1-Acyl-sn-glycerol-3-phosphate acyltransferase epsilon (AGPAT5, Q9NUQ2); Phosphatidate cytidylyltransferase 2 (CDS2, O95674); CDP-diacylglycerol--glycerol-3-phosphate 3-phosphatidyltransferase, mitochondrial (PGS1, Q32NB8); Phosphatidylglycerophosphatase and protein-tyrosine phosphatase 1 (PTPMT1, Q8WUK0); Cardiolipin synthase (CRLS1, Q9UJA2); Glycerol-3-phosphate acyltransferase

Genes in the diagram:
GPAM

Metabolites:
Coenzyme A; Cytidine monophosphate; Cytidine triphosphate; Dihydroxyacetone phosphate; Glycerol 3-phosphate; Hydrogen Ion; LysoPA(8:0/0:0); NAD; NADH; Octanoyl-CoA; PA(8:0/15:0); Pentadecanoyl-CoA; PG(16:0/16:0); Phosphate; Pyrophosphate; Water

Reactions among these elements:
1. Dihydroxyacetone phosphate + NADH => Glycerol 3-phosphate + NAD; catalyst: Glycerol-3-phosphate dehydrogenase [NAD(+)], cytoplasmic (GPD1)
2. Octanoyl-CoA + Glycerol 3-phosphate => Coenzyme A + LysoPA(8:0/0:0); catalyst: Glycerol-3-phosphate acyltransferase (GPAM)
3. LysoPA(8:0/0:0) + Pentadecanoyl-CoA => Coenzyme A + PA(8:0/15:0); catalyst: 1-Acyl-sn-glycerol-3-phosphate acyltransferase epsilon

References:
PMID 24549054, PMID 7772607, PMID 14702039, PMID 17974005, PMID 15164054, PMID 10997877